895_or_mb1_mdr_rdr_dp_mb2_lib_bz_fix (JorgeAEP/JorgeEspejel_MasterThesis): PHAs Metabolism
Organism: an organism or community that the file does not name
91 reactions and 3 genes.
The model file names no subsystems; reactions are grouped by the subsystem or pathway that their identifiers have in BiGG, VMH, KEGG or MetaCyc, so a group may be only a fragment of its pathway.

reaction | equation | compartment | EC | gene rule | PMID
3 Hydroxyacyl ACPCoA Transacylase | (R)-3-Hydroxytetradecanoyl-[acyl-carrier protein] + CoA ⇌ Acyl carrier protein + (R)-3-hydroxytetradecanoyl-coa | cytosol | - | - | -
3 hydroxyacyl Coa dehydratase   3R  3 hydroxytetradecanoyl CoA | (R)-3-hydroxytetradecanoyl-coa ⇌ H2O + Trans-Tetradec-2-enoyl-CoA | cytosol | - | OKGECE_01915 | -
R hydroxy acyl CoA thioesterase  C140 | (R)-3-hydroxytetradecanoyl-coa + H2O → 3 Hydroxytetradecanoic acid + CoA + H+ | cytosol | - | OKGECE_00998 | -
R 3 Hydroxyacid Acyl CoA Synthetase  C140 | 3 Hydroxytetradecanoic acid + ATP + CoA → (R)-3-hydroxytetradecanoyl-coa + AMP + Diphosphate | cytosol | - | - | -
3R  3 Hydroxyacyl CoANADP oxidoreductase | 3-Oxotetradecanoyl-CoA + H+ + NADPH ⇌ (R)-3-hydroxytetradecanoyl-coa + NADP+ | cytosol | 1.1.1.36 | OKGECE_03205 | -
3 Hydroxy 4 Acetylthiobutanoyl CoA Hydrolase | 3 Hydroxy 4 acetylthiobutanyl CoA + H2O → 3 Hydroxy 4 acetylthiobutanoic acid + CoA + H+ | cytosol | - | OKGECE_00998 | -
3 hydroxyacyl Coa dehydratase   3R  3 hydroxypentanoyl CoA | 3 Hydroxpypentoyl CoA ⇌ H2O + Pent-2-enoyl-CoA | cytosol | - | OKGECE_01915 | -
R hydroxy acyl CoA thioesterase  C50 | 3 Hydroxpypentoyl CoA + H2O → 3 Hydroxypentanoic acid + CoA + H+ | cytosol | - | OKGECE_00998 | -
3R  3 Hydroxyacyl CoANADP oxidoreductase | 3-Oxodecanoyl-CoA + H+ + NADPH ⇌ (R)-Hydroxydecanoyl-CoA + NADP+ | cytosol | 1.1.1.36 | OKGECE_03205 | -
3 hydroxyacyl Coa dehydratase   3R  3 hydroxydecanoyl CoA | (R)-Hydroxydecanoyl-CoA ⇌ Trans-Dec-2-enoyl-CoA + H2O | cytosol | - | OKGECE_01915 | -
R hydroxy acyl CoA thioesterase  C100 | (R)-Hydroxydecanoyl-CoA + H2O → 3 hydroxydecanoic acid + CoA + H+ | cytosol | - | OKGECE_00998 | -
R 3 Hydroxyacid Acyl CoA Synthetase  C100 | 3 hydroxydecanoic acid + ATP + CoA → (R)-Hydroxydecanoyl-CoA + AMP + Diphosphate | cytosol | - | - | -
3R  3 Hydroxyacyl CoANADP oxidoreductase | 3 oxo 4Z decenoyl CoA + H+ + NADPH ⇌ 3 Hydroxy 4Z decenoyl CoA + NADP+ | cytosol | - | OKGECE_03205 | -
3 hydroxyacyl Coa dehydratase   R  3 hydroxy  4Z  decenyl CoA | 3 Hydroxy 4Z decenoyl CoA ⇌ 2 trans 4 cis decadienoyl CoA + H2O | cytosol | - | OKGECE_01915 | -
R hydroxy phenyl acyl CoA thioesterase  C101 | 3 Hydroxy 4Z decenoyl CoA + H2O → 3 Hydroxy 4Z decenic acid + CoA + H+ | cytosol | - | OKGECE_00998 | -
R  Hydroxyacyl CoANADP oxidoreductase | 3-Oxododecanoyl-CoA + H+ + NADPH ⇌ (R)-3-Hydroxydodecanoyl-CoA + NADP+ | cytosol | - | OKGECE_03205 | -
3 hydroxyacyl Coa dehydratase   3R  3 hydroxydodecanoyl CoA | (R)-3-Hydroxydodecanoyl-CoA ⇌ Trans-Dodec-2-enoyl-CoA + H2O | cytosol | - | OKGECE_01915 | -
R hydroxy acyl CoA thioesterase  C120 | (R)-3-Hydroxydodecanoyl-CoA + H2O → 3 Hydroxydodecanoic acid + CoA + H+ | cytosol | - | OKGECE_00998 | -
R 3 Hydroxyacid Acyl CoA Synthetase  C120 | 3 Hydroxydodecanoic acid + ATP + CoA → (R)-3-Hydroxydodecanoyl-CoA + AMP + Diphosphate | cytosol | - | - | -
R  Hydroxyacyl CoANADP oxidoreductase | 3 oxo 5Z dodedecenyl CoA + H+ + NADPH ⇌ (R)-Hydroxydodecanoyl-5-en-CoA + NADP+ | cytosol | - | OKGECE_03205 | -
3 hydroxyacyl Coa dehydratase   3R  3 hydroxy  5Z  dodedecenyl CoA | (R)-Hydroxydodecanoyl-5-en-CoA ⇌ Trans cis dodedeca 2 5 dienoyl CoA + H2O | cytosol | - | OKGECE_01915 | -
R hydroxy acyl CoA thioesterase  C121 | (R)-Hydroxydodecanoyl-5-en-CoA + H2O → 3 Hydroxydodecanoic 5 en acid + CoA + H+ | cytosol | - | OKGECE_00998 | -
R 3 Hydroxyacid Acyl CoA Synthetase  C121 | 3 Hydroxydodecanoic 5 en acid + ATP + CoA → (R)-Hydroxydodecanoyl-5-en-CoA + AMP + Diphosphate | cytosol | - | - | -
R  Hydroxyacyl CoANADP oxidoreductase | 3 oxo 6Z dodedecenyl CoA + H+ + NADPH ⇌ 3 hydroxy 6Z dodedecenyl CoA + NADP+ | cytosol | - | OKGECE_03205 | -
3 hydroxyacyl Coa dehydratase   R  3 hydroxy  6Z  dodedecenyl CoA | 3 hydroxy 6Z dodedecenyl CoA ⇌ Trans cis dodedec 2 6 dienoyl CoA + H2O | cytosol | - | OKGECE_01915 | -
R hydroxy acyl CoA thioesterase  C121d6 | 3 hydroxy 6Z dodedecenyl CoA + H2O → 3 Hydroxydodecanoic 6 en acid + CoA + H+ | cytosol | - | OKGECE_00998 | -
R 3 Hydroxyacid Acyl CoA Synthetase  C121d6 | 3 Hydroxydodecanoic 6 en acid + ATP + CoA → 3 hydroxy 6Z dodedecenyl CoA + AMP + Diphosphate | cytosol | - | - | -
R  Hydroxyacyl CoANADP oxidoreductase | 3 oxo 5Z tetradecenyl CoA + H+ + NADPH ⇌ 3 hydroxy 5Z tetradecenyl CoA + NADP+ | cytosol | - | OKGECE_03205 | -
3 hydroxyacyl Coa dehydratase   3R  3 hydroxy  5Z  tetradecenyl CoA | 3 hydroxy 5Z tetradecenyl CoA ⇌ H2O + Trans cis tetradeca 2 5 dienoyl CoA | cytosol | - | OKGECE_01915 | -
R hydroxy acyl CoA thioesterase  C141 | 3 hydroxy 5Z tetradecenyl CoA + H2O → 3 hydroxy 5Z tetradecenic acid + CoA + H+ | cytosol | - | OKGECE_00998 | -
R 3 Hydroxyacid Acyl CoA Synthetase  C141 | 3 hydroxy 5Z tetradecenic acid + ATP + CoA → 3 hydroxy 5Z tetradecenyl CoA + AMP + Diphosphate | cytosol | - | - | -
R  Hydroxyacyl CoANADP oxidoreductase | 3 oxo 7Z tetradecenyl CoA + H+ + NADPH ⇌ (R)-3-hydroxy-cis-myristol-7-eoyl-CoA + NADP+ | cytosol | - | OKGECE_03205 | -
3 hydroxyacyl Coa dehydratase   3R  3 hydroxy  7Z  tetradecenyl CoA | (R)-3-hydroxy-cis-myristol-7-eoyl-CoA ⇌ H2O + Trans cis tetradeca 2 7 dienoyl CoA | cytosol | - | OKGECE_01915 | -
R hydroxy acyl CoA thioesterase  C141 | (R)-3-hydroxy-cis-myristol-7-eoyl-CoA + H2O → 3 hydroxy cis myristol 7 en + CoA + H+ | cytosol | - | OKGECE_00998 | -
R 3 Hydroxyacid Acyl CoA Synthetase  C141 | 3 hydroxy cis myristol 7 en + ATP + CoA → (R)-3-hydroxy-cis-myristol-7-eoyl-CoA + AMP + Diphosphate | cytosol | - | - | -
R  Hydroxyacyl CoANADP oxidoreductase | 3 oxo 5Z 8Z tetradec dienyl CoA + H+ + NADPH ⇌ 3 hydroxy 5Z 8Z tetradecedienyl CoA + NADP+ | cytosol | - | OKGECE_03205 | -
3 hydroxyacyl Coa dehydratase   3R  3 hydroxy 5Z 8Z  tetradecedienyl CoA | 3 hydroxy 5Z 8Z tetradecedienyl CoA ⇌ H2O + Trans cis cis tetradec 2 5 8 trienoyl CoA | cytosol | - | OKGECE_01915 | -
R hydroxy acyl CoA thioesterase  C142 | 3 hydroxy 5Z 8Z tetradecedienyl CoA + H2O → 3 hydroxy 5Z 8Z tetradecedienic acid + CoA + H+ | cytosol | - | OKGECE_00998 | -
R 3 Hydroxyacid Acyl CoA Synthetase  C142 | 3 hydroxy 5Z 8Z tetradecedienic acid + ATP + CoA → 3 hydroxy 5Z 8Z tetradecedienyl CoA + AMP + Diphosphate | cytosol | - | - | -
3R  3 Hydroxyacyl CoANADP oxidoreductase | 3-Oxohexanoyl-CoA + H+ + NADPH ⇌ (R)-Hydroxyhexanoyl-CoA + NADP+ | cytosol | 1.1.1.36 | OKGECE_03205 | -
3 hydroxyacyl Coa dehydratase   3R  3 hydroxyhexanoyl CoA | (R)-Hydroxyhexanoyl-CoA ⇌ H2O + Trans-Hex-2-enoyl-CoA | cytosol | - | OKGECE_01915 | -
R hydroxy acyl CoA thioesterase  C60 | (R)-Hydroxyhexanoyl-CoA + H2O → 3 hydroxyhexanoic acid + CoA + H+ | cytosol | - | OKGECE_00998 | -
R 3 Hydroxyacid Acyl CoA Synthetase  C60 | 3 hydroxyhexanoic acid + ATP + CoA → (R)-Hydroxyhexanoyl-CoA + AMP + Diphosphate | cytosol | - | - | -
3R  3 Hydroxyacyl CoANADP oxidoreductase | 3 oxoheptanoyl CoA + H+ + NADPH ⇌ 3 Hydroxyheptanoyl CoA + NADP+ | cytosol | - | OKGECE_03205 | -
3 hydroxyacyl Coa dehydratase   3R  3 hydroxyheptanoyl CoA | 3 Hydroxyheptanoyl CoA ⇌ H2O + Hep 2 enoyl CoA | cytosol | - | OKGECE_01915 | -
R hydroxy acyl CoA thioesterase  C70 | 3 Hydroxyheptanoyl CoA + H2O → 3 hydroxyheptanoic acid + CoA + H+ | cytosol | - | OKGECE_00998 | -
R 3 Hydroxyacid Acyl CoA Synthetase  C70 | 3 hydroxyheptanoic acid + ATP + CoA → 3 Hydroxyheptanoyl CoA + AMP + Diphosphate | cytosol | - | - | -
3R  3 Hydroxyacyl CoANADP oxidoreductase | 3-Oxooctanoyl-CoA + H+ + NADPH ⇌ (R)-Hydroxyoctanoyl-CoA + NADP+ | cytosol | 1.1.1.36 | OKGECE_03205 | -
3 hydroxyacyl Coa dehydratase   3R  3 hydroxyoctanoyl CoA | (R)-Hydroxyoctanoyl-CoA ⇌ H2O + Trans-Oct-2-enoyl-CoA | cytosol | - | OKGECE_01915 | -
R hydroxy acyl CoA thioesterase  C80 | (R)-Hydroxyoctanoyl-CoA + H2O → 3 hydroxyoctanoic acid + CoA + H+ | cytosol | - | OKGECE_00998 | -
R 3 Hydroxyacid Acyl CoA Synthetase  C80 | 3 hydroxyoctanoic acid + ATP + CoA → (R)-Hydroxyoctanoyl-CoA + AMP + Diphosphate | cytosol | - | - | -
3R  3 Hydroxyacyl CoANADP oxidoreductase | 3 Oxononanoyl CoA + H+ + NADPH ⇌ 3 Hydroxynonanoyl CoA + NADP+ | cytosol | - | OKGECE_03205 | -
3 hydroxyacyl Coa dehydratase   3R  3 hydroxynonanoyl CoA | 3 Hydroxynonanoyl CoA ⇌ H2O + Nona 2 enoyl CoA | cytosol | - | OKGECE_01915 | -
R hydroxy acyl CoA thioesterase  C90 | 3 Hydroxynonanoyl CoA + H2O → 3 hydroxynonanoic acid + CoA + H+ | cytosol | - | OKGECE_00998 | -
R 3 Hydroxyacid Acyl CoA Synthetase  C90 | 3 hydroxynonanoic acid + ATP + CoA → 3 Hydroxynonanoyl CoA + AMP + Diphosphate | cytosol | - | - | -
R  Hydroxyacyl CoANADP oxidoreductase | 3 Oxophenyldecanoyl CoA + H+ + NADPH ⇌ 3 Hydroxyphenyldecanoyl CoA + NADP+ | cytosol | - | OKGECE_03205 | -
3 hydroxyacyl Coa dehydratase   3R  3 hydroxyphenyldecanoyl CoA | 3 Hydroxyphenyldecanoyl CoA ⇌ H2O + Phenyl deca 2 enoyl CoA | cytosol | - | OKGECE_01915 | -
R hydroxy phenyl acyl CoA thioesterase  Phenyl C100 | 3 Hydroxyphenyldecanoyl CoA + H2O → 3 Hydroxy 10 phenyldecanoic acid + CoA + H+ | cytosol | - | OKGECE_00998 | -
R  Hydroxyacyl CoANADP oxidoreductase | 3 Oxophenylbutanoyl CoA + H+ + NADPH ⇌ 3 Hydroxyphenylbutanoyl CoA + NADP+ | cytosol | - | OKGECE_03205 | -
3 hydroxyacyl Coa dehydratase   3R  3 hydroxyphenylbutanoyl CoA | 3 Hydroxyphenylbutanoyl CoA ⇌ H2O + 4 Phenyl but 2 enoyl CoA | cytosol | - | OKGECE_01915 | -
R hydroxy phenyl acyl CoA thioesterase  Phenyl C40 | 3 Hydroxyphenylbutanoyl CoA + H2O → 3 Hydroxyphenylbutanoic acid + CoA + H+ | cytosol | - | OKGECE_00998 | -
R  Hydroxyacyl CoANADP oxidoreductase | 3 Oxophenylpentanoyl CoA + H+ + NADPH ⇌ 3 Hydroxyphenylpentanoyl CoA + NADP+ | cytosol | - | OKGECE_03205 | -
3 hydroxyacyl Coa dehydratase   3R  3 hydroxyphenylpentanoyl CoA | 3 Hydroxyphenylpentanoyl CoA ⇌ H2O + Phenyl pent 2 enoyl CoA | cytosol | - | OKGECE_01915 | -
R hydroxy phenyl acyl CoA thioesterase  Phenyl C50 | 3 Hydroxyphenylpentanoyl CoA + H2O → 3 Hydroxy 5 phenylpentanoic acic + CoA + H+ | cytosol | - | OKGECE_00998 | -
R 3 Hydroxyacid Acyl CoA Synthetase  Phenyl C50 | 3 Hydroxy 5 phenylpentanoic acic + ATP + CoA → 3 Hydroxyphenylpentanoyl CoA + AMP + Diphosphate | cytosol | - | - | -
R  Hydroxyacyl CoANADP oxidoreductase | 3 Oxophenylhexanoyl CoA + H+ + NADPH ⇌ 3 Hydroxyphenylhexanoyl CoA + NADP+ | cytosol | - | OKGECE_03205 | -
3 hydroxyacyl Coa dehydratase   3R  3 hydroxyphenylhexanoyl CoA | 3 Hydroxyphenylhexanoyl CoA ⇌ H2O + Phenyl hexa 2 enoyl CoA | cytosol | - | OKGECE_01915 | -
R hydroxy phenyl acyl CoA thioesterase  Phenyl C60 | 3 Hydroxyphenylhexanoyl CoA + H2O → 3 Hydroxy 6 phenylhexanoic acid + CoA + H+ | cytosol | - | OKGECE_00998 | -
R 3 Hydroxyacid Acyl CoA Synthetase  Phenyl C60 | 3 Hydroxy 6 phenylhexanoic acid + ATP + CoA → 3 Hydroxyphenylhexanoyl CoA + AMP + Diphosphate | cytosol | - | - | -
R  Hydroxyacyl CoANADP oxidoreductase | 3 Oxophenylheptanoyl CoA + H+ + NADPH ⇌ 3 Hydroxyphenylheptanoyl CoA + NADP+ | cytosol | - | OKGECE_03205 | -
3 hydroxyacyl Coa dehydratase   3R  3 hydroxyphenylheptanoyl CoA | 3 Hydroxyphenylheptanoyl CoA ⇌ H2O + Phenyl hepta 2 enoyl CoA | cytosol | - | OKGECE_01915 | -
R hydroxy phenyl acyl CoA thioesterase  Phenyl C70 | 3 Hydroxyphenylheptanoyl CoA + H2O → 3 Hydroxy 7 phenylheptanoic acid + CoA + H+ | cytosol | - | OKGECE_00998 | -
R 3 Hydroxyacid Acyl CoA Synthetase  Phenyl C70 | 3 Hydroxy 7 phenylheptanoic acid + ATP + CoA → 3 Hydroxyphenylheptanoyl CoA + AMP + Diphosphate | cytosol | - | - | -
R  Hydroxyacyl CoANADP oxidoreductase | 3 Oxophenyloctanoyl CoA + H+ + NADPH ⇌ 3 Hydroxyphenyloctanoyl CoA + NADP+ | cytosol | - | OKGECE_03205 | -
3 hydroxyacyl Coa dehydratase   3R  3 hydroxyphenyloctanoyl CoA | 3 Hydroxyphenyloctanoyl CoA ⇌ H2O + Phenyl octa 2 enoyl CoA | cytosol | - | OKGECE_01915 | -
R hydroxy phenyl acyl CoA thioesterase  Phenyl C80 | 3 Hydroxyphenyloctanoyl CoA + H2O → 3 Hydroxy 8 phenyloctanoic acid + CoA + H+ | cytosol | - | OKGECE_00998 | -
R 3 Hydroxyacid Acyl CoA Synthetase  Phenyl C80 | 3 Hydroxy 8 phenyloctanoic acid + ATP + CoA → 3 Hydroxyphenyloctanoyl CoA + AMP + Diphosphate | cytosol | - | - | -
R  Hydroxyacyl CoANADP oxidoreductase | 3 Oxophenylnonanoyl CoA + H+ + NADPH ⇌ 3 Hydroxyphenylnonanoyl CoA + NADP+ | cytosol | - | OKGECE_03205 | -
3 hydroxyacyl Coa dehydratase   3R  3 hydroxyphenylnonanoyl CoA | 3 Hydroxyphenylnonanoyl CoA ⇌ H2O + Phenyl nona 2 enoyl CoA | cytosol | - | OKGECE_01915 | -
R hydroxy phenyl acyl CoA thioesterase  Phenyl C90 | 3 Hydroxyphenylnonanoyl CoA + H2O → 3 Hydroxy 9 phenylnonanoic acid + CoA + H+ | cytosol | - | OKGECE_00998 | -
R 3 Hydroxyacid Acyl CoA Synthetase  Phenyl C90 | 3 Hydroxy 9 phenylnonanoic acid + ATP + CoA → 3 Hydroxyphenylnonanoyl CoA + AMP + Diphosphate | cytosol | - | - | -
R  Hydroxyacyl CoANADP oxidoreductase | 3 Oxo 6 acetylthiohexanoyl CoA + H+ + NADPH ⇌ 3 Hydroxy 6 acetylthiohexanoyl CoA + NADP+ | cytosol | - | OKGECE_03205 | -
3 hydroxyacyl Coa dehydratase   3R  3 hydroxy 6 acetylthiohexanoyl CoA | 3 Hydroxy 6 acetylthiohexanoyl CoA ⇌ 6 acetylthiohex 2 enoyl CoA + H2O | cytosol | - | OKGECE_01915 | -
R hydroxy acetylthio acyl CoA thioesterase  Acetylthio C60 | 3 Hydroxy 6 acetylthiohexanoyl CoA + H2O → 3 Hydroxy 6acetylthiohexanoic acid + CoA + H+ | cytosol | - | OKGECE_00998 | -
R 3 Hydroxyacid Acyl CoA Synthetase  Acetylthio C60 | 3 Hydroxy 6acetylthiohexanoic acid + ATP + CoA → 3 Hydroxy 6 acetylthiohexanoyl CoA + AMP + Diphosphate | cytosol | - | - | -
R 3 Hydroxyacid Acyl CoA Synthetase  C160 | 3 Hydroxyhexadecanoic acid + ATP + CoA → 3 Hydroxyhexadecanoyl CoA + AMP + Diphosphate | cytosol | - | - | -
3 hydroxyacyl Coa dehydratase   3R  3 hydroxyhexadecanoyl CoA | 3 Hydroxyhexadecanoyl CoA ⇌ H2O + Trans-Hexadec-2-enoyl-CoA | cytosol | - | OKGECE_01915 | -
R hydroxy acyl CoA thioesterase  C160 | 3 Hydroxyhexadecanoyl CoA + H2O → 3 Hydroxyhexadecanoic acid + CoA + H+ | cytosol | - | OKGECE_00998 | -
R 3 Hydroxyacid Acyl CoA Synthetase  Acetylthio C40 | 3 Hydroxy 4 acetylthiobutanoic acid + ATP + CoA → 3 Hydroxy 4 acetylthiobutanyl CoA + AMP + Diphosphate | cytosol | - | - | -
3 hydroxyacyl Coa dehydratase   3R  3 hydroxy 4 acetylthiobutanoyl CoA | 3 Hydroxy 4 acetylthiobutanyl CoA ⇌ 4 acetylthiobut 2 enoyl CoA + H2O | cytosol | - | OKGECE_01915 | -
R hydroxy acetylthio acyl CoA thioesterase  Acetylthio C40 | 3 Hydroxy 4 acetylthiobutanyl CoA + H2O → 3 Hydroxy 4 acetylthiobutanoic acid + CoA + H+ | cytosol | - | OKGECE_00998 | -

Genes: OKGECE_00998, OKGECE_01915, OKGECE_03205